Path2Models BMID000000141833: Histidine metabolism
Organism: Porphyromonas gingivalis (strain ATCC 33277 / DSM 20709 / JCM 12257)
17 reactions and 8 genes.
The model assigns no subsystems; reactions are grouped by the KEGG pathway of their KEGG reaction, so a group may be only a fragment of its pathway. Arrows are two-way because the pipeline did not curate directions.

1. 4-imidazolone-5-propanoate amidohydrolase (MNXR55662_i), EC 3.5.2.7
   H(+) + H2O + 4-Imidazolone-5-propanoate <-> H(+) + N-formimidoyl-L-glutamate(1-)  (intracellular)
   Genes: hutI [PGN_1634] or MetaCyc_GC9J_1687_MONOMER

2. 5-Formiminotetrahydrofolate:L-glutamate N-formiminotransferase (MNXR32839_i), EC 2.1.2.5, 4.3.1.4
   L-glutamate + 5-formimidoyltetrahydrofolate(2-) <-> N-formimidoyl-L-glutamate(1-) + (6S)-5,6,7,8-tetrahydrofolate  (intracellular)
   Genes: ftcD [PGN_1633]

3. N-Formimino-L-glutamate formiminohydrolase (MNXR33152_i), EC 3.5.3.8
   H2O + N-formimidoyl-L-glutamate(1-) <-> formamide + L-glutamate  (intracellular)
   Genes: ftcD [PGN_1633]

4. 5-Amino-2-oxopentanoate:2-oxoglutarate aminotransferase (MNXR31722_i), EC 2.6.1.9
   3-(imidazol-4-yl)-2-oxopropyl phosphate(2-) + L-glutamate <-> L-histidinol phosphate(1-) + 2-oxoglutarate  (intracellular)
   Genes: MetaCyc_GC9J_1296_MONOMER

5. R00270 (MNXR14553_i)
   H(+) + H2O + 4-oxoglutaramate <-> H(+) + NH4(+) + 2-oxoglutarate  (intracellular)

6. L-histidine ammonia-lyase (urocanate-forming) (MNXR2963_i), EC 4.3.1.3
   NH4(+) + trans-urocanate <-> L-histidine zwitterion  (intracellular)
   Genes: hutH [PGN_1638] or MetaCyc_GC9J_1691_MONOMER

7. L-histidinal:NAD+ oxidoreductase (MNXR59227_i), EC 1.1.1.23
   H2O + L-histidinal + NAD(+) <-> 2 H(+) + NADH(2-) + L-histidine zwitterion  (intracellular)

8. L-Histidinol:NAD+ oxidoreductase (MNXR58251_i), EC 1.1.1.23
   H(+) + NADH(2-) + L-histidinal <-> L-histidinol(1+) + NAD(+)  (intracellular)

9. L-Histidinol-phosphate phosphohydrolase (MNXR2969_i), EC 3.1.3.15
   L-histidinol(1+) + phosphate <-> L-histidinol phosphate(1-) + H2O  (intracellular)

10. R04558 (MNXR31741_i), EC 2.4.2.-, 4.1.3.-
   H(+) + D-erythro-1-(imidazol-4-yl)glycerol 3-phosphate(2-) + 5-amino-1-(5-phospho-D-ribosyl)imidazole-4-carboxamide(2-) + L-glutamate <-> 5-[(5-phospho-1-deoxy-D-ribulos-1-ylimino)methylamino]-1-(5-phospho-D-ribosyl)imidazole-4-carboxamide + L-glutamine zwitterion  (intracellular)

11. N-(5'-Phospho-D-ribosylformimino)-5-amino-1- (5''-phospho-D-ribosyl)-4-imidazolecarboxamide ketol-isomerase (MNXR4439_i), EC 5.3.1.16
   1-(5-phospho-D-ribosyl)-5-[(5-phospho-D-ribosylamino)methylideneamino]imidazole-4-carboxamide(4-) <-> 5-[(5-phospho-1-deoxy-D-ribulos-1-ylimino)methylamino]-1-(5-phospho-D-ribosyl)imidazole-4-carboxamide  (intracellular)

12. 4,5-Dihydro-4-oxo-5-imidazolepropanoate hydro-lyase (MNXR56038_i), EC 4.2.1.49
   H(+) + 4-Imidazolone-5-propanoate <-> H(+) + H2O + trans-urocanate  (intracellular)
   Genes: PGN_RS08535 [PGN_1800] or MetaCyc_GC9J_1854_MONOMER

13. R04282 (MNXR59621_i)
   H(+) + H2O + 4-Imidazolone-5-propanoate <-> H(+) + formyl-isoglutamine  (intracellular)

14. 1-(5-phospho-D-ribosyl)-ATP:diphosphate phospho-alpha-D-ribosyl-transferase (MNXR55088_i), EC 2.4.2.17
   ATP + 5-phosphoribosyl diphosphate <-> diphosphate(3-) + 1-(5-phospho-D-ribosyl)-ATP  (intracellular)

15. Phosphoribosyl-ATP pyrophosphohydrolase (MNXR4426_i), EC 3.6.1.31
   H(+) + diphosphate(3-) + 1-(5-phosphoribosyl)-5'-AMP <-> 1-(5-phospho-D-ribosyl)-ATP + H2O  (intracellular)

16. 1-(5-phospho-D-ribosyl)-AMP 1,6-hydrolase (MNXR4424_i), EC 3.5.4.19
   1-(5-phospho-D-ribosyl)-5-[(5-phospho-D-ribosylamino)methylideneamino]imidazole-4-carboxamide(4-) <-> 1-(5-phosphoribosyl)-5'-AMP + H2O  (intracellular)

17. D-erythro-1-(Imidazol-4-yl)glycerol 3-phosphate hydro-lyase (MNXR3090_i), EC 4.2.1.19
   3-(imidazol-4-yl)-2-oxopropyl phosphate(2-) + H2O <-> D-erythro-1-(imidazol-4-yl)glycerol 3-phosphate(2-)  (intracellular)